Entner-Doudoroff pathway III (semi-phosphorylative) in an organism or community that the file does not name
Subsystem of GCA_000020225.1 (dienerlab/2026_strain_course), a genome-scale metabolic model of an organism or community that the file does not name. It holds 14 reactions and 7 genes.

1. 2-phospho-D-glycerate hydro-lyase (phosphoenolpyruvate-forming) (rxn00459_c0), EC 4.2.1.11
   2-Phospho-D-glycerate ⇌ H2O + Phosphoenolpyruvate  (cytosol)
   Genes: CP001071_1_1186 or CP001071_1_847

2. ATP:pyruvate 2-O-phosphotransferase (rxn00148_c0), EC 2.7.1.40
   H+ + ADP + Phosphoenolpyruvate → Pyruvate + ATP  (cytosol)
   Genes: CP001071_1_434

3. D-4-Hydroxy-2-oxoglutarate glyoxylate-lyase (rxn15044_c0), EC 4.1.1.112
   (2R)-2-hydroxy-4-oxopentanedioate ⇌ Pyruvate + Glyoxalate  (cytosol)
   Genes: CP001071_1_205

4. GTP:pyruvate 2-O-phosphotransferase (rxn00304_c0), EC 2.7.1.40
   H+ + Phosphoenolpyruvate + GDP → Pyruvate + GTP  (cytosol)
   Genes: CP001071_1_434

5. CTP:pyruvate 2-O-phosphotransferase (rxn00411_c0), EC 2.7.1.40
   H+ + Phosphoenolpyruvate + CDP → Pyruvate + CTP  (cytosol)
   Genes: CP001071_1_434

6. UTP:pyruvate 2-O-phosphotransferase (rxn00460_c0), EC 2.7.1.40
   H+ + UDP + Phosphoenolpyruvate → Pyruvate + UTP  (cytosol)
   Genes: CP001071_1_434

7. ITP:pyruvate 2-O-phosphotransferase (rxn00517_c0), EC 2.7.1.40
   H+ + Phosphoenolpyruvate + IDP → Pyruvate + ITP  (cytosol)
   Genes: CP001071_1_434

8. dATP:pyruvate 2-O-phosphotransferase (rxn00840_c0), EC 2.7.1.40
   H+ + Phosphoenolpyruvate + dADP → Pyruvate + dATP  (cytosol)
   Genes: CP001071_1_434

9. dGTP:pyruvate 2-O-phosphotransferase (rxn01354_c0), EC 2.7.1.40
   H+ + Phosphoenolpyruvate + dGDP → Pyruvate + dGTP  (cytosol)
   Genes: CP001071_1_434

10. NTP:pyruvate O2-phosphotransferase (rxn01667_c0), EC 2.7.1.40
   H+ + Phosphoenolpyruvate + NDP → Pyruvate + NTP  (cytosol)
   Genes: CP001071_1_434

11. D-glyceraldehyde 3-phosphate:NADP+ oxidoreductase (rxn00779_c0), EC 1.2.1.9
   H2O + NADP + Glyceraldehyde3-phosphate → 2 H+ + NADPH + 3-Phosphoglycerate  (cytosol)

12. 2-Phospho-D-glycerate 2,3-phosphomutase (rxn01106_c0), EC 5.4.2.12
   2-Phospho-D-glycerate ⇌ 3-Phosphoglycerate  (cytosol)
   Genes: CP001071_1_311 or CP001071_1_776

13. D-gluconate hydro-lyase (2-dehydro-3-deoxy-D-gluconate-forming) (rxn01121_c0), EC 4.2.1.140, 4.2.1.39
   GLCN → H2O + 2-keto-3-deoxygluconate  (cytosol)
   Genes: CP001071_1_1115

14. 3-Phospho-D-erythronate hydro-lyase (rxn02936_c0), EC 4.2.1.11
   3-Phospho-D-erythronate ⇌ H2O + Phosphoenol-4-deoxy-3-tetrulosonate  (cytosol)
   Genes: CP001071_1_1186 or CP001071_1_847

Genes: CP001071_1_434, CP001071_1_1186, CP001071_1_847, CP001071_1_311, CP001071_1_776, CP001071_1_1115, CP001071_1_205